AGORA2 Streptococcus agalactiae FSL S3 005: Pentose phosphate pathway
Organism: Streptococcus agalactiae FSL S3 005
17 reactions and 27 genes.

1. 5-dehydro-D-gluconate reductase (5DGLCNR), EC 1.1.1.69
   5-Dehydro-D-gluconate + H+ + NADPH ⇌ D-gluconate + NADP+  (cytosol)
   Genes: dhuD [WP_000139173.1]

2. Deoxyribokinase (DRBK), EC 2.7.1.15
   ATP + 2-deoxy-D-ribose → 2-deoxy-D-ribose 5-phosphate(2-) + ADP + H+  (cytosol)
   Genes: WP_000065858.1 or SAG0046_RS115340

3. 2-Deoxy-D-ribose-5-phosphate acetaldehyde-lyase (DRPAr), EC 4.1.2.4
   2-deoxy-D-ribose 5-phosphate(2-) ⇌ Acetaldehyde + Glyceraldehyde 3-phosphate  (cytosol)
   Genes: SAG0046_RS119835

4. 2-dehydro-3-deoxy-D-gluconate-6-phosphate (EDA_R), EC 4.1.2.14
   2-Dehydro-3-deoxy-D-gluconate 6-phosphate ⇌ Glyceraldehyde 3-phosphate + Pyruvate  (cytosol)
   Genes: 1154804.3.2056_1.peg or 1154804.3.977_1.peg

5. Transaldolase (TALA), EC 2.2.1.2
   Glyceraldehyde 3-phosphate + Sedoheptulose 7-phosphate ⇌ D-Erythrose 4-phosphate + D-Fructose 6-phosphate  (cytosol)
   Genes: 1154804.3.449_41.peg or 1154804.3.838_41.peg

6. Sedoheptulose 1,7-bisphosphate D-glyceraldehyde-3-phosphate-lyase (FBA3), EC 4.1.2.13
   Sedoheptulose 1,7-bisphosphate ⇌ Dihydroxyacetone phosphate + D-Erythrose 4-phosphate  (cytosol)
   Genes: SAG0046_RS115300

7. Transketolase (TKT2), EC 2.2.1.1
   D-Erythrose 4-phosphate + D-xylulose 5-phosphate(2-) ⇌ D-Fructose 6-phosphate + Glyceraldehyde 3-phosphate  (cytosol)
   Genes: 1154804.3.634_42.peg or 1154804.3.888_43.peg or 1154804.3.889_44.peg

8. Transketolase (TKT1), EC 2.2.1.1
   alpha-D-Ribose 5-phosphate + D-xylulose 5-phosphate(2-) ⇌ Glyceraldehyde 3-phosphate + Sedoheptulose 7-phosphate  (cytosol)
   Genes: 1154804.3.634_42.peg or 1154804.3.888_43.peg or 1154804.3.889_44.peg

9. ATPSedoheptulose 7-phosphate 1-phosphotransferase (PFK_3), EC 2.7.1.11
   ATP + Sedoheptulose 7-phosphate → ADP + H+ + Sedoheptulose 1,7-bisphosphate  (cytosol)
   Genes: SAG0046_RS119640 or SAG0046_RS118790

10. ATP:Sedoheptulose 1-Phosphotransferase (HMR_9800), EC 2.7.1.3
   Sedoheptulose + ATP ⇌ Sedoheptulose 1-phosphate + ADP + H+  (cytosol)
   Genes: SAG0046_RS119685

11. Ribokinase (RBK), EC 2.7.1.15
   ATP + D-ribose → ADP + H+ + alpha-D-Ribose 5-phosphate  (cytosol)
   Genes: WP_000065858.1 or SAG0046_RS115340

12. Phosphoribosylpyrophosphate Synthetase (PRPPS), EC 2.7.6.1
   ATP + alpha-D-Ribose 5-phosphate ⇌ AMP + H+ + 5-Phospho-alpha-D-ribose 1-diphosphate  (cytosol)
   Genes: SAG0046_RS113135 or SAG0046_RS118715

13. Ribose-5-Phosphate Isomerase (RPI), EC 5.3.1.6
   alpha-D-Ribose 5-phosphate ⇌ D-ribulose 5-phosphate(2-)  (cytosol)
   Genes: 1154804.3.1974_39.peg

14. Ribulose 5-Phosphate 3-Epimerase (RPE), EC 5.1.3.1
   D-ribulose 5-phosphate(2-) ⇌ D-xylulose 5-phosphate(2-)  (cytosol)
   Genes: (WP_000106179.1 or SAG0046_RS117185) or (WP_000139163.1 or SAG0046_RS111805)

15. D-Xylulose 5-phosphate D-glyceraldehyde-3-phosphate-lyase (XU5PG3PL), EC 4.1.2.22
   phosphate + D-xylulose 5-phosphate(2-) → Acetyl phosphate + Glyceraldehyde 3-phosphate + H2O  (cytosol)
   Genes: SAG0046_RS117350 or WP_001288409.1

16. D-Ribulokinase (RBK_D), EC 2.7.1.47
   ATP + D-ribulose → ADP + H+ + D-ribulose 5-phosphate(2-)  (cytosol)
   Genes: WP_000280429.1 or SAG0046_RS120240

17. Xylulokinase (XYLK), EC 2.7.1.17
   ATP + D-xylulose → ADP + H+ + D-xylulose 5-phosphate(2-)  (cytosol)
   Genes: SAG0046_RS117330

Genes: dhuD, WP_000065858.1, SAG0046_RS115340, SAG0046_RS119835, 1154804.3.2056_1.peg, 1154804.3.977_1.peg, SAG0046_RS115300, SAG0046_RS119685, SAG0046_RS119640, SAG0046_RS118790, SAG0046_RS113135, SAG0046_RS118715, WP_000280429.1, SAG0046_RS120240, WP_000106179.1, SAG0046_RS117185, WP_000139163.1, SAG0046_RS111805, 1154804.3.1974_39.peg, 1154804.3.449_41.peg, 1154804.3.838_41.peg, 1154804.3.634_42.peg, 1154804.3.888_43.peg, 1154804.3.889_44.peg, SAG0046_RS117350, WP_001288409.1, SAG0046_RS117330